1898206.0 (lanl/friendlyNets): L-methionine biosynthesis I
Organism: Spirochaetaceae bacterium
3 reactions.
The model file names no subsystems; reactions are grouped by the subsystem or pathway that their identifiers have in BiGG, VMH, KEGG or MetaCyc, so a group may be only a fragment of its pathway.

- (2R)-2-azaniumyl-4-{[(2R)-2-azaniumyl-2-carboxylatoethyl]sulfanyl}butanoate → Homocysteine + Dehydroalanine in the cytosol. rxn42332_c0, no gene assigned.
- Dehydroalanine → 2-iminiopropanoate in the cytosol. rxn41492_c0, no gene assigned.
- H2O + 2-iminiopropanoate → NH3 + Pyruvate in the cytosol. rxn44493_c0, no gene assigned.